Reactions with no subsystem in Komagataella phaffii GS115 (part 64 of 115)
Subsystem of modelPP_Hemoglobin (edkerk/pcSecYeastSpecies), a genome-scale metabolic model of Komagataella phaffii GS115. It holds 18080 reactions and 849 genes.

12991. PAS_chr3_0165 Misfolding
   PAS_chr3_0165_misfolding => PAS_chr3_0165_subunit  (cytoplasm)

12992. r_PAS_chr3_0165_subunit_degradation
   529 H2O + 529 ATP + PAS_chr3_0165_subunit => 529 H+ + 529 Phosphate + 21 L-Glutamine + 22 L-Glutamate + 529 ADP + 10 L-Methionine + 29 L-Serine + 24 L-Alanine + 36 L-Aspartate + 22 Glycine + 7 L-Asparagine + 13 L-Arginine + 2 L-Tryptophan + 34 L-Phenylalanine + 37 L-Lysine + 11 L-Tyrosine + 27 L-Threonine + 3 L-Cysteine + 28 L-Leucine + 11 L-Histidine + 24 L-Valine + 21 L-Proline + 26 L-Isoleucine  (cytoplasm)

12993. PAS_chr3_0166 folding into c
   PAS_chr3_0166_peptide => PAS_chr3_0166_folding  (cytoplasm)

12994. PAS_chr3_0166 Misfolding
   PAS_chr3_0166_folding => PAS_chr3_0166_misfolding  (cytoplasm)

12995. PAS_chr3_0166 Misfolding
   PAS_chr3_0166_misfolding => PAS_chr3_0166_subunit  (cytoplasm)

12996. r_PAS_chr3_0166_subunit_degradation
   854 H2O + 854 ATP + PAS_chr3_0166_subunit => 854 H+ + 854 Phosphate + 28 L-Glutamine + 46 L-Glutamate + 854 ADP + 19 L-Methionine + 37 L-Serine + 47 L-Alanine + 37 L-Aspartate + 41 Glycine + 26 L-Asparagine + 30 L-Arginine + 7 L-Tryptophan + 33 L-Phenylalanine + 51 L-Lysine + 27 L-Tyrosine + 32 L-Threonine + 2 L-Cysteine + 77 L-Leucine + 13 L-Histidine + 38 L-Valine + 26 L-Proline + 41 L-Isoleucine  (cytoplasm)

12997. PAS_chr3_0167 folding into c
   PAS_chr3_0167_peptide => PAS_chr3_0167_folding  (cytoplasm)

12998. PAS_chr3_0167 Misfolding
   PAS_chr3_0167_folding => PAS_chr3_0167_misfolding  (cytoplasm)

12999. PAS_chr3_0167 Misfolding
   PAS_chr3_0167_misfolding => PAS_chr3_0167_subunit  (cytoplasm)

13000. r_PAS_chr3_0167_subunit_degradation
   267 H2O + 267 ATP + PAS_chr3_0167_subunit => 267 H+ + 267 Phosphate + 7 L-Glutamine + 17 L-Glutamate + 267 ADP + 9 L-Methionine + 10 L-Serine + 16 L-Alanine + 15 L-Aspartate + 14 Glycine + 7 L-Asparagine + 15 L-Arginine + 4 L-Phenylalanine + 9 L-Lysine + 5 L-Tyrosine + 14 L-Threonine + 5 L-Cysteine + 21 L-Leucine + 4 L-Histidine + 13 L-Valine + 9 L-Proline + 13 L-Isoleucine  (cytoplasm)

13001. PAS_chr3_0177_Post_translation_PSTA_sec_RAC_complex
   PAS_chr3_0177_peptide => PAS_chr3_0177_translocate_1  (cytoplasm)

13002. PAS_chr3_0177_Post_translation_PSTA_sec_Ssa1_Ydj1_Snl1_complex
   H2O + ATP + PAS_chr3_0177_translocate_1 => H+ + Phosphate + ADP + PAS_chr3_0177_translocate_2  (cytoplasm)

13003. PAS_chr3_0177_Post_translation_PSTA_sec_SEC61SEC63C_complex
   PAS_chr3_0177_translocate_2 => PAS_chr3_0177_translocate_3  (cytoplasm)

13004. PAS_chr3_0184 signal peptide recognition
   PAS_chr3_0184_peptide => PAS_chr3_0184_translocate_1  (cytoplasm)

13005. PAS_chr3_0184 signal peptide recognition
   PAS_chr3_0184_translocate_1 => PAS_chr3_0184_translocate_2  (cytoplasm)

13006. Biding of PAS_chr3_0184-SRPC-SRC to the translocator SEC61C SRCPC and SRC dissociation
   2 H2O + 2 GTP + PAS_chr3_0184_translocate_2 => H+ + 2 Phosphate + 2 GDP + PAS_chr3_0184_translocate_3  (cytoplasm)

13007. Biding of PAS_chr3_0184-SRPC-SRC to the translocator SEC61C alternative SRCPC and SRC dissociation
   2 H2O + 2 GTP + PAS_chr3_0184_translocate_2 => H+ + 2 Phosphate + 2 GDP + PAS_chr3_0184_translocate_3  (cytoplasm)

13008. PAS_chr3_0184_OG_EROG_Pmt2p_Pmt5p_Pmt1p_Pmt6p_Pmt4p_complex ER O-glycosylation
   Dolichyl phosphate D-mannose + PAS_chr3_0184 => Dolichyl phosphate + PAS_chr3_0184_OG_M1  (endoplasmic reticulum)

13009. PAS_chr3_0184_OG_M1_ERNG_NG_OSTC_complex ER N-glycosylation
   (Glc)3(GlcNAc)2(Man)9(PP-Dol)1 + PAS_chr3_0184_OG_M1 => Dolichyl phosphate + PAS_chr3_0184_OG_M1_G3M9  (endoplasmic reticulum)

13010. PAS_chr3_0184_OG_M1_ERNG_FLI_NG_Cwh41p_complex ER Glycan trimming I
   H2O + PAS_chr3_0184_OG_M1_G3M9 => D-Glucose + PAS_chr3_0184_OG_M1_G2M9  (endoplasmic reticulum)

13011. PAS_chr3_0184_OG_M1_ERNG_FLII_NG_Rot2p_complex ER Glycan trimming II
   H2O + PAS_chr3_0184_OG_M1_G2M9 => D-Glucose + PAS_chr3_0184_OG_M1_G1M9  (endoplasmic reticulum)

13012. PAS_chr3_0184_OG_M1_ERNG_FLIII_NG_Rot2p_complex ER Glycan trimming III
   H2O + PAS_chr3_0184_OG_M1_G1M9 => D-Glucose + PAS_chr3_0184_OG_M1_M9  (endoplasmic reticulum)

13013. PAS_chr3_0184_OG_M1_ERNG_FLIV_NG_Mns1p_complex ER demanosylation I
   H2O + PAS_chr3_0184_OG_M1_M9 => D-Mannose + PAS_chr3_0184_OG_M1_M8  (endoplasmic reticulum)

13014. PAS_chr3_0184_OG_M1_M8_COPII_TransM_ERGL1B_sec_Sec12p_Sar1p_Sec23p_Sec24p_Bet1p_Bos1p_complex Pre budding complex forming for soluble proteins
   H2O + GTP + PAS_chr3_0184_OG_M1_M8 => Phosphate + H+ + GDP + PAS_chr3_0184_OG_M1_M8_COP_coated  (endoplasmic reticulum)

13015. PAS_chr3_0184_OG_M1_M8_COPII_TransM_ERGL1B_sec_Sec12p_Sar1p_Shl23p_Lst1p_Bet1p_Bos1p_complex Pre budding complex forming for soluble proteins
   H2O + GTP + PAS_chr3_0184_OG_M1_M8 => Phosphate + H+ + GDP + PAS_chr3_0184_OG_M1_M8_COP_coated  (endoplasmic reticulum)

13016. PAS chr3 0184 OG M1 M9 ERAD misfold sec Kar2p complex
   12 ATP + 12 H2O + PAS_chr3_0184_OG_M1_M9 => 12 ADP + 12 Phosphate + 12 H+ + PAS_chr3_0184_OG_M1_M9_misf  (endoplasmic reticulum)

13017. PAS chr3 0184 OG M1 M9 ERAD2B
   PAS_chr3_0184_OG_M1_M9_misf => PAS_chr3_0184_OG_M1_M9_misf_G1  (endoplasmic reticulum)

13018. PAS_chr3_0184_OG_M1_M9_ER demanosylation_s_ERAD3A_sec_Mns1p_complex
   H2O + PAS_chr3_0184_OG_M1_M9_misf_G1 => D-Mannose + PAS_chr3_0184_OG_M1_M9_misf_G2  (endoplasmic reticulum)

13019. PAS_chr3_0184_OG_M1_M9_ERNG_FL_NG_Htm1p_Pdi1P complex ER demanosylation
   H2O + PAS_chr3_0184_OG_M1_M9_misf_G2 => D-Mannose + PAS_chr3_0184_OG_M1_M9_misf_G3  (endoplasmic reticulum)

13020. PAS chr3 0184 OG M1 M9 GPImisfoldII
   PAS_chr3_0184_OG_M1_M9_misf_G3 => PAS_chr3_0184_OG_M1_M9_misf_G4  (endoplasmic reticulum)

13021. PAS_chr3_0184_OG_M1_M9_Survaliancecplx formation of misfoled protein_Yos9p_Hrd3p_Hrd1p_Usa1p_Der1p
   PAS_chr3_0184_OG_M1_M9_misf_G4 => PAS_chr3_0184_OG_M1_M9_misf_G5  (endoplasmic reticulum)

13022. PAS chr3 0184 OG M1 M9 cycle accumulation
   PAS_chr3_0184_OG_M1_M9_misf => PAS_chr3_0184_OG_M1_M9_misf2  (endoplasmic reticulum)

13023. PAS chr3 0184 OG M1 M9 cycle accumulation sec acc kar2p complex
   120 ATP + 120 H2O + PAS_chr3_0184_OG_M1_M9_misf2 => 120 ADP + 120 Phosphate + 120 H+ + PAS_chr3_0184_OG_M1_M9_misfolding_acc  (endoplasmic reticulum)

13024. PAS_chr3_0188 folding into c
   PAS_chr3_0188_peptide => PAS_chr3_0188_folding  (cytoplasm)

13025. PAS_chr3_0188 Misfolding
   PAS_chr3_0188_folding => PAS_chr3_0188_misfolding  (cytoplasm)

13026. PAS_chr3_0188 Misfolding
   PAS_chr3_0188_misfolding => PAS_chr3_0188_subunit  (cytoplasm)

13027. r_PAS_chr3_0188_subunit_degradation
   728 H2O + 728 ATP + PAS_chr3_0188_subunit => 728 H+ + 728 Phosphate + 22 L-Glutamine + 34 L-Glutamate + 728 ADP + 11 L-Methionine + 40 L-Serine + 45 L-Alanine + 30 L-Aspartate + 42 Glycine + 25 L-Asparagine + 18 L-Arginine + 6 L-Tryptophan + 28 L-Phenylalanine + 35 L-Lysine + 12 L-Tyrosine + 32 L-Threonine + 3 L-Cysteine + 53 L-Leucine + 12 L-Histidine + 46 L-Valine + 24 L-Proline + 43 L-Isoleucine  (cytoplasm)

13028. PAS_chr3_0198_Post_translation_PSTA_sec_RAC_complex
   PAS_chr3_0198_peptide => PAS_chr3_0198_translocate_1  (cytoplasm)

13029. PAS_chr3_0198_Post_translation_PSTA_sec_Ssa1_Ydj1_Snl1_complex
   H2O + ATP + PAS_chr3_0198_translocate_1 => H+ + Phosphate + ADP + PAS_chr3_0198_translocate_2  (cytoplasm)

13030. PAS_chr3_0198_Post_translation_PSTA_sec_SEC61SEC63C_complex
   PAS_chr3_0198_translocate_2 => PAS_chr3_0198_translocate_3  (cytoplasm)

13031. PAS_chr3_0199 folding into c
   PAS_chr3_0199_peptide => PAS_chr3_0199_folding  (cytoplasm)

13032. PAS_chr3_0199 Misfolding
   PAS_chr3_0199_folding => PAS_chr3_0199_misfolding  (cytoplasm)

13033. PAS_chr3_0199 Misfolding
   PAS_chr3_0199_misfolding => PAS_chr3_0199_subunit  (cytoplasm)

13034. r_PAS_chr3_0199_subunit_degradation
   687 H2O + 687 ATP + PAS_chr3_0199_subunit => 687 H+ + 687 Phosphate + 20 L-Glutamine + 30 L-Glutamate + 687 ADP + 10 L-Methionine + 45 L-Serine + 28 L-Alanine + 35 L-Aspartate + 26 Glycine + 29 L-Asparagine + 25 L-Arginine + 6 L-Tryptophan + 23 L-Phenylalanine + 36 L-Lysine + 27 L-Tyrosine + 34 L-Threonine + 7 L-Cysteine + 52 L-Leucine + 11 L-Histidine + 27 L-Valine + 20 L-Proline + 39 L-Isoleucine  (cytoplasm)

13035. PAS_chr3_0215_Post_translation_PSTA_sec_RAC_complex
   PAS_chr3_0215_peptide => PAS_chr3_0215_translocate_1  (cytoplasm)

13036. PAS_chr3_0215_Post_translation_PSTA_sec_Ssa1_Ydj1_Snl1_complex
   H2O + ATP + PAS_chr3_0215_translocate_1 => H+ + Phosphate + ADP + PAS_chr3_0215_translocate_2  (cytoplasm)

13037. PAS_chr3_0215_Post_translation_PSTA_sec_SEC61SEC63C_complex
   PAS_chr3_0215_translocate_2 => PAS_chr3_0215_translocate_3  (cytoplasm)

13038. PAS_chr3_0216 folding into c
   PAS_chr3_0216_peptide => PAS_chr3_0216_folding  (cytoplasm)

13039. PAS_chr3_0216 Misfolding
   PAS_chr3_0216_folding => PAS_chr3_0216_misfolding  (cytoplasm)

13040. PAS_chr3_0216 Misfolding
   PAS_chr3_0216_misfolding => PAS_chr3_0216_subunit  (cytoplasm)

13041. r_PAS_chr3_0216_subunit_degradation
   539 H2O + 539 ATP + PAS_chr3_0216_subunit => 539 H+ + 539 Phosphate + 11 L-Glutamine + 39 L-Glutamate + 539 ADP + 6 L-Methionine + 16 L-Serine + 34 L-Alanine + 22 L-Aspartate + 31 Glycine + 17 L-Asparagine + 21 L-Arginine + 4 L-Tryptophan + 22 L-Phenylalanine + 28 L-Lysine + 16 L-Tyrosine + 28 L-Threonine + 5 L-Cysteine + 33 L-Leucine + 5 L-Histidine + 34 L-Valine + 20 L-Proline + 24 L-Isoleucine  (cytoplasm)

13042. PAS_chr3_0218_Post_translation_PSTA_sec_RAC_complex
   PAS_chr3_0218_peptide => PAS_chr3_0218_translocate_1  (cytoplasm)

13043. PAS_chr3_0218_Post_translation_PSTA_sec_Ssa1_Ydj1_Snl1_complex
   H2O + ATP + PAS_chr3_0218_translocate_1 => H+ + Phosphate + ADP + PAS_chr3_0218_translocate_2  (cytoplasm)

13044. PAS_chr3_0218_Post_translation_PSTA_sec_SEC61SEC63C_complex
   PAS_chr3_0218_translocate_2 => PAS_chr3_0218_translocate_3  (cytoplasm)

13045. PAS_chr3_0222_Post_translation_PSTA_sec_RAC_complex
   PAS_chr3_0222_peptide => PAS_chr3_0222_translocate_1  (cytoplasm)

13046. PAS_chr3_0222_Post_translation_PSTA_sec_Ssa1_Ydj1_Snl1_complex
   H2O + ATP + PAS_chr3_0222_translocate_1 => H+ + Phosphate + ADP + PAS_chr3_0222_translocate_2  (cytoplasm)

13047. PAS_chr3_0222_Post_translation_PSTA_sec_SEC61SEC63C_complex
   PAS_chr3_0222_translocate_2 => PAS_chr3_0222_translocate_3  (cytoplasm)

13048. PAS_chr3_0222_OG_EROG_Pmt2p_Pmt5p_Pmt1p_Pmt6p_Pmt4p_complex ER O-glycosylation
   Dolichyl phosphate D-mannose + PAS_chr3_0222 => Dolichyl phosphate + PAS_chr3_0222_OG_M1  (endoplasmic reticulum)

13049. PAS chr3 0222 OG M1 ERAD misfold sec Kar2p complex
   6 ATP + 6 H2O + PAS_chr3_0222_OG_M1 => 6 ADP + 6 Phosphate + 6 H+ + PAS_chr3_0222_OG_M1_misf  (endoplasmic reticulum)

13050. PAS chr3 0222 OG M1 ERAD2B
   PAS_chr3_0222_OG_M1_misf => PAS_chr3_0222_OG_M1_misf_G1  (endoplasmic reticulum)

13051. PAS_chr3_0222_OG_M1_ER no real function3
   PAS_chr3_0222_OG_M1_misf_G1 => PAS_chr3_0222_OG_M1_misf_G2  (endoplasmic reticulum)

13052. PAS_chr3_0222_OG_M1_ER no real function4
   PAS_chr3_0222_OG_M1_misf_G2 => PAS_chr3_0222_OG_M1_misf_G3  (endoplasmic reticulum)

13053. PAS chr3 0222 OG M1 GPImisfoldII
   PAS_chr3_0222_OG_M1_misf_G3 => PAS_chr3_0222_OG_M1_misf_G4  (endoplasmic reticulum)

13054. PAS chr3 0222 OG M1 sec Ubc6p Ubc7p Hrd1p Hrd3p Der1p complex
   PAS_chr3_0222_OG_M1_misf_G4 => PAS_chr3_0222_OG_M1_misf_G5  (endoplasmic reticulum)

13055. PAS chr3 0222 OG M1 ERADM2 sec Ubc6p Ubc7p Doa10p complex
   PAS_chr3_0222_OG_M1_misf_G4 => PAS_chr3_0222_OG_M1_misf_G5  (endoplasmic reticulum)

13056. PAS chr3 0222 OG M1 cycle accumulation
   PAS_chr3_0222_OG_M1_misf => PAS_chr3_0222_OG_M1_misf2  (endoplasmic reticulum)

13057. PAS chr3 0222 OG M1 cycle accumulation sec acc kar2p complex
   60 ATP + 60 H2O + PAS_chr3_0222_OG_M1_misf2 => 60 ADP + 60 Phosphate + 60 H+ + PAS_chr3_0222_OG_M1_misfolding_acc  (endoplasmic reticulum)

13058. PAS_chr3_0222_OG_M1_COPII_TransM_ERGL1B_sec_Sec12p_Sar1p_Sec23p_Sec24p_Bet1p_Bos1p_complex Pre budding complex forming for soluble proteins
   H2O + GTP + PAS_chr3_0222_OG_M1 => Phosphate + H+ + GDP + PAS_chr3_0222_OG_M1_COP_coated  (endoplasmic reticulum)

13059. PAS_chr3_0222_OG_M1_COPII_TransM_ERGL1B_sec_Sec12p_Sar1p_Shl23p_Lst1p_Bet1p_Bos1p_complex Pre budding complex forming for soluble proteins
   H2O + GTP + PAS_chr3_0222_OG_M1 => Phosphate + H+ + GDP + PAS_chr3_0222_OG_M1_COP_coated  (endoplasmic reticulum)

13060. PAS_chr3_0230 folding into c
   PAS_chr3_0230_peptide => PAS_chr3_0230_folding  (cytoplasm)

13061. PAS_chr3_0230 Misfolding
   PAS_chr3_0230_folding => PAS_chr3_0230_misfolding  (cytoplasm)

13062. PAS_chr3_0230 Misfolding
   PAS_chr3_0230_misfolding => PAS_chr3_0230_subunit  (cytoplasm)

13063. r_PAS_chr3_0230_subunit_degradation
   854 H2O + 854 ATP + PAS_chr3_0230_subunit => 854 H+ + 854 Phosphate + 20 L-Glutamine + 52 L-Glutamate + 854 ADP + 9 L-Methionine + 45 L-Serine + 63 L-Alanine + 48 L-Aspartate + 62 Glycine + 30 L-Asparagine + 28 L-Arginine + L-Tryptophan + 31 L-Phenylalanine + 52 L-Lysine + 11 L-Tyrosine + 42 L-Threonine + 3 L-Cysteine + 45 L-Leucine + 7 L-Histidine + 38 L-Valine + 28 L-Proline + 43 L-Isoleucine  (cytoplasm)

13064. PAS_chr3_0236_Post_translation_PSTA_sec_RAC_complex
   PAS_chr3_0236_peptide => PAS_chr3_0236_translocate_1  (cytoplasm)

13065. PAS_chr3_0236_Post_translation_PSTA_sec_Ssa1_Ydj1_Snl1_complex
   H2O + ATP + PAS_chr3_0236_translocate_1 => H+ + Phosphate + ADP + PAS_chr3_0236_translocate_2  (cytoplasm)

13066. PAS_chr3_0236_Post_translation_PSTA_sec_SEC61SEC63C_complex
   PAS_chr3_0236_translocate_2 => PAS_chr3_0236_translocate_3  (cytoplasm)

13067. PAS_chr3_0252_Post_translation_PSTA_sec_RAC_complex
   PAS_chr3_0252_peptide => PAS_chr3_0252_translocate_1  (cytoplasm)

13068. PAS_chr3_0252_Post_translation_PSTA_sec_Ssa1_Ydj1_Snl1_complex
   H2O + ATP + PAS_chr3_0252_translocate_1 => H+ + Phosphate + ADP + PAS_chr3_0252_translocate_2  (cytoplasm)

13069. PAS_chr3_0252_Post_translation_PSTA_sec_SEC61SEC63C_complex
   PAS_chr3_0252_translocate_2 => PAS_chr3_0252_translocate_3  (cytoplasm)

13070. PAS_chr3_0252_ERNG_NG_OSTC_complex ER N-glycosylation
   (Glc)3(GlcNAc)2(Man)9(PP-Dol)1 + PAS_chr3_0252 => Dolichyl phosphate + PAS_chr3_0252_G3M9  (endoplasmic reticulum)

13071. PAS_chr3_0252_ERNG_FLI_NG_Cwh41p_complex ER Glycan trimming I
   H2O + PAS_chr3_0252_G3M9 => D-Glucose + PAS_chr3_0252_G2M9  (endoplasmic reticulum)

13072. PAS_chr3_0252_ERNG_FLII_NG_Rot2p_complex ER Glycan trimming II
   H2O + PAS_chr3_0252_G2M9 => D-Glucose + PAS_chr3_0252_G1M9  (endoplasmic reticulum)

13073. PAS_chr3_0252_ERNG_FLIII_NG_Rot2p_complex ER Glycan trimming III
   H2O + PAS_chr3_0252_G1M9 => D-Glucose + PAS_chr3_0252_M9  (endoplasmic reticulum)

13074. PAS_chr3_0252_ERNG_FLIV_NG_Mns1p_complex ER demanosylation I
   H2O + PAS_chr3_0252_M9 => D-Mannose + PAS_chr3_0252_M8  (endoplasmic reticulum)

13075. PAS_chr3_0252_M8_COPII_TransM_ERGL1B_sec_Sec12p_Sar1p_Sec23p_Sec24p_Bet1p_Bos1p_complex Pre budding complex forming for soluble proteins
   H2O + GTP + PAS_chr3_0252_M8 => Phosphate + H+ + GDP + PAS_chr3_0252_M8_COP_coated  (endoplasmic reticulum)

13076. PAS_chr3_0252_M8_COPII_TransM_ERGL1B_sec_Sec12p_Sar1p_Shl23p_Lst1p_Bet1p_Bos1p_complex Pre budding complex forming for soluble proteins
   H2O + GTP + PAS_chr3_0252_M8 => Phosphate + H+ + GDP + PAS_chr3_0252_M8_COP_coated  (endoplasmic reticulum)

13077. PAS chr3 0252 M9 ERAD misfold sec Kar2p complex
   11 ATP + 11 H2O + PAS_chr3_0252_M9 => 11 ADP + 11 Phosphate + 11 H+ + PAS_chr3_0252_M9_misf  (endoplasmic reticulum)

13078. PAS chr3 0252 M9 ERAD2B
   PAS_chr3_0252_M9_misf => PAS_chr3_0252_M9_misf_G1  (endoplasmic reticulum)

13079. PAS_chr3_0252_M9_ER demanosylation_s_ERAD3A_sec_Mns1p_complex
   H2O + PAS_chr3_0252_M9_misf_G1 => D-Mannose + PAS_chr3_0252_M9_misf_G2  (endoplasmic reticulum)

13080. PAS_chr3_0252_M9_ERNG_FL_NG_Htm1p_Pdi1P complex ER demanosylation
   H2O + PAS_chr3_0252_M9_misf_G2 => D-Mannose + PAS_chr3_0252_M9_misf_G3  (endoplasmic reticulum)

13081. PAS chr3 0252 M9 GPImisfoldII
   PAS_chr3_0252_M9_misf_G3 => PAS_chr3_0252_M9_misf_G4  (endoplasmic reticulum)

13082. PAS chr3 0252 M9 sec Ubc6p Ubc7p Hrd1p Hrd3p Der1p complex
   PAS_chr3_0252_M9_misf_G4 => PAS_chr3_0252_M9_misf_G5  (endoplasmic reticulum)

13083. PAS chr3 0252 M9 ERADM2 sec Ubc6p Ubc7p Doa10p complex
   PAS_chr3_0252_M9_misf_G4 => PAS_chr3_0252_M9_misf_G5  (endoplasmic reticulum)

13084. PAS chr3 0252 M9 cycle accumulation
   PAS_chr3_0252_M9_misf => PAS_chr3_0252_M9_misf2  (endoplasmic reticulum)

13085. PAS chr3 0252 M9 cycle accumulation sec acc kar2p complex
   110 ATP + 110 H2O + PAS_chr3_0252_M9_misf2 => 110 ADP + 110 Phosphate + 110 H+ + PAS_chr3_0252_M9_misfolding_acc  (endoplasmic reticulum)

13086. PAS_chr3_0253 folding into c
   PAS_chr3_0253_peptide => PAS_chr3_0253_folding  (cytoplasm)

13087. PAS_chr3_0253 Misfolding
   PAS_chr3_0253_folding => PAS_chr3_0253_misfolding  (cytoplasm)

13088. PAS_chr3_0253 Misfolding
   PAS_chr3_0253_misfolding => PAS_chr3_0253_subunit  (cytoplasm)

13089. r_PAS_chr3_0253_subunit_degradation
   679 H2O + 679 ATP + PAS_chr3_0253_subunit => 679 H+ + 679 Phosphate + 17 L-Glutamine + 33 L-Glutamate + 679 ADP + 11 L-Methionine + 35 L-Serine + 35 L-Alanine + 33 L-Aspartate + 36 Glycine + 28 L-Asparagine + 23 L-Arginine + 5 L-Tryptophan + 24 L-Phenylalanine + 33 L-Lysine + 15 L-Tyrosine + 27 L-Threonine + 5 L-Cysteine + 46 L-Leucine + 16 L-Histidine + 36 L-Valine + 33 L-Proline + 33 L-Isoleucine  (cytoplasm)

13090. PAS_chr3_0257 folding into c
   PAS_chr3_0257_peptide => PAS_chr3_0257_folding  (cytoplasm)

13091. PAS_chr3_0257 Misfolding
   PAS_chr3_0257_folding => PAS_chr3_0257_misfolding  (cytoplasm)

13092. PAS_chr3_0257 Misfolding
   PAS_chr3_0257_misfolding => PAS_chr3_0257_subunit  (cytoplasm)

13093. r_PAS_chr3_0257_subunit_degradation
   326 H2O + 326 ATP + PAS_chr3_0257_subunit => 326 H+ + 326 Phosphate + 14 L-Glutamine + 19 L-Glutamate + 326 ADP + 9 L-Methionine + 12 L-Serine + 17 L-Alanine + 17 L-Aspartate + 17 Glycine + 7 L-Asparagine + 13 L-Arginine + 2 L-Tryptophan + 4 L-Phenylalanine + 23 L-Lysine + 5 L-Tyrosine + 10 L-Threonine + 4 L-Cysteine + 25 L-Leucine + 5 L-Histidine + 16 L-Valine + 17 L-Proline + 16 L-Isoleucine  (cytoplasm)

13094. PAS_chr3_0262 folding into c
   PAS_chr3_0262_peptide => PAS_chr3_0262_folding  (cytoplasm)

13095. PAS_chr3_0262 Misfolding
   PAS_chr3_0262_folding => PAS_chr3_0262_misfolding  (cytoplasm)

13096. PAS_chr3_0262 Misfolding
   PAS_chr3_0262_misfolding => PAS_chr3_0262_subunit  (cytoplasm)

13097. r_PAS_chr3_0262_subunit_degradation
   262 H2O + 262 ATP + PAS_chr3_0262_subunit => 262 H+ + 262 Phosphate + 5 L-Glutamine + 14 L-Glutamate + 262 ADP + 6 L-Methionine + 11 L-Serine + 10 L-Alanine + 13 L-Aspartate + 13 Glycine + 10 L-Asparagine + 13 L-Arginine + 4 L-Tryptophan + 7 L-Phenylalanine + 12 L-Lysine + 6 L-Tyrosine + 11 L-Threonine + 3 L-Cysteine + 23 L-Leucine + 4 L-Histidine + 15 L-Valine + 10 L-Proline + 13 L-Isoleucine  (cytoplasm)

13098. PAS_chr3_0271_Post_translation_PSTA_sec_RAC_complex
   PAS_chr3_0271_peptide => PAS_chr3_0271_translocate_1  (cytoplasm)

13099. PAS_chr3_0271_Post_translation_PSTA_sec_Ssa1_Ydj1_Snl1_complex
   H2O + ATP + PAS_chr3_0271_translocate_1 => H+ + Phosphate + ADP + PAS_chr3_0271_translocate_2  (cytoplasm)

13100. PAS_chr3_0271_Post_translation_PSTA_sec_SEC61SEC63C_complex
   PAS_chr3_0271_translocate_2 => PAS_chr3_0271_translocate_3  (cytoplasm)

13101. PAS_chr3_0277 folding into c
   PAS_chr3_0277_peptide => PAS_chr3_0277_folding  (cytoplasm)

13102. PAS_chr3_0277 Misfolding
   PAS_chr3_0277_folding => PAS_chr3_0277_misfolding  (cytoplasm)

13103. PAS_chr3_0277 Misfolding
   PAS_chr3_0277_misfolding => PAS_chr3_0277_subunit  (cytoplasm)

13104. r_PAS_chr3_0277_subunit_degradation
   639 H2O + 639 ATP + PAS_chr3_0277_subunit => 639 H+ + 639 Phosphate + 15 L-Glutamine + 30 L-Glutamate + 639 ADP + 8 L-Methionine + 26 L-Serine + 51 L-Alanine + 31 L-Aspartate + 47 Glycine + 22 L-Asparagine + 21 L-Arginine + 9 L-Tryptophan + 21 L-Phenylalanine + 32 L-Lysine + 15 L-Tyrosine + 17 L-Threonine + 5 L-Cysteine + 43 L-Leucine + 12 L-Histidine + 27 L-Valine + 20 L-Proline + 41 L-Isoleucine  (cytoplasm)

13105. PAS_chr3_0281 folding into c
   PAS_chr3_0281_peptide => PAS_chr3_0281_folding  (cytoplasm)

13106. PAS_chr3_0281 Misfolding
   PAS_chr3_0281_folding => PAS_chr3_0281_misfolding  (cytoplasm)

13107. PAS_chr3_0281 Misfolding
   PAS_chr3_0281_misfolding => PAS_chr3_0281_subunit  (cytoplasm)

13108. r_PAS_chr3_0281_subunit_degradation
   258 H2O + 258 ATP + PAS_chr3_0281_subunit => 258 H+ + 258 Phosphate + 5 L-Glutamine + 23 L-Glutamate + 258 ADP + 4 L-Methionine + 16 L-Serine + 14 L-Alanine + 16 L-Aspartate + 11 Glycine + 4 L-Asparagine + 13 L-Arginine + 5 L-Tryptophan + 6 L-Phenylalanine + 21 L-Lysine + 5 L-Tyrosine + 6 L-Threonine + 2 L-Cysteine + 15 L-Leucine + 7 L-Histidine + 9 L-Valine + 5 L-Proline + 13 L-Isoleucine  (cytoplasm)

13109. PAS_chr3_0282_Post_translation_PSTA_sec_RAC_complex
   PAS_chr3_0282_peptide => PAS_chr3_0282_translocate_1  (cytoplasm)

13110. PAS_chr3_0282_Post_translation_PSTA_sec_Ssa1_Ydj1_Snl1_complex
   H2O + ATP + PAS_chr3_0282_translocate_1 => H+ + Phosphate + ADP + PAS_chr3_0282_translocate_2  (cytoplasm)

13111. PAS_chr3_0282_Post_translation_PSTA_sec_SEC61SEC63C_complex
   PAS_chr3_0282_translocate_2 => PAS_chr3_0282_translocate_3  (cytoplasm)

13112. PAS_chr3_0283 folding into c
   PAS_chr3_0283_peptide => PAS_chr3_0283_folding  (cytoplasm)

13113. PAS_chr3_0283 Misfolding
   PAS_chr3_0283_folding => PAS_chr3_0283_misfolding  (cytoplasm)

13114. PAS_chr3_0283 Misfolding
   PAS_chr3_0283_misfolding => PAS_chr3_0283_subunit  (cytoplasm)

13115. r_PAS_chr3_0283_subunit_degradation
   726 H2O + 726 ATP + PAS_chr3_0283_subunit => 726 H+ + 726 Phosphate + 15 L-Glutamine + 40 L-Glutamate + 726 ADP + 11 L-Methionine + 50 L-Serine + 34 L-Alanine + 34 L-Aspartate + 35 Glycine + 30 L-Asparagine + 20 L-Arginine + 13 L-Tryptophan + 15 L-Phenylalanine + 36 L-Lysine + 22 L-Tyrosine + 23 L-Threonine + 13 L-Cysteine + 47 L-Leucine + 6 L-Histidine + 47 L-Valine + 34 L-Proline + 35 L-Isoleucine  (cytoplasm)

13116. PAS_chr3_0285 folding into c
   PAS_chr3_0285_peptide => PAS_chr3_0285_folding  (cytoplasm)

13117. PAS_chr3_0285 Misfolding
   PAS_chr3_0285_folding => PAS_chr3_0285_misfolding  (cytoplasm)

13118. PAS_chr3_0285 Misfolding
   PAS_chr3_0285_misfolding => PAS_chr3_0285_subunit  (cytoplasm)

13119. r_PAS_chr3_0285_subunit_degradation
   1046 H2O + 1046 ATP + PAS_chr3_0285_subunit => 1046 H+ + 1046 Phosphate + 27 L-Glutamine + 70 L-Glutamate + 1046 ADP + 15 L-Methionine + 51 L-Serine + 36 L-Alanine + 49 L-Aspartate + 46 Glycine + 31 L-Asparagine + 42 L-Arginine + 9 L-Tryptophan + 30 L-Phenylalanine + 73 L-Lysine + 30 L-Tyrosine + 56 L-Threonine + 10 L-Cysteine + 64 L-Leucine + 19 L-Histidine + 56 L-Valine + 45 L-Proline + 47 L-Isoleucine  (cytoplasm)

13120. PAS_chr3_0291_Post_translation_PSTB_sec_Sgt2_Get4_Get5_complex
   PAS_chr3_0291_peptide => PAS_chr3_0291_translocate_1  (cytoplasm)

13121. PAS_chr3_0291_Post_translation_PSTB_sec_Get3_complex
   H2O + ATP + PAS_chr3_0291_translocate_1 => H+ + Phosphate + ADP + PAS_chr3_0291_translocate_2  (cytoplasm)

13122. PAS_chr3_0294 folding into c
   PAS_chr3_0294_peptide => PAS_chr3_0294_folding  (cytoplasm)

13123. PAS_chr3_0294 Misfolding
   PAS_chr3_0294_folding => PAS_chr3_0294_misfolding  (cytoplasm)

13124. PAS_chr3_0294 Misfolding
   PAS_chr3_0294_misfolding => PAS_chr3_0294_subunit  (cytoplasm)

13125. r_PAS_chr3_0294_subunit_degradation
   586 H2O + 586 ATP + PAS_chr3_0294_subunit => 586 H+ + 586 Phosphate + 18 L-Glutamine + 36 L-Glutamate + 586 ADP + 9 L-Methionine + 22 L-Serine + 28 L-Alanine + 27 L-Aspartate + 30 Glycine + 30 L-Asparagine + 25 L-Arginine + 2 L-Tryptophan + 11 L-Phenylalanine + 25 L-Lysine + 12 L-Tyrosine + 25 L-Threonine + 7 L-Cysteine + 42 L-Leucine + 9 L-Histidine + 39 L-Valine + 18 L-Proline + 37 L-Isoleucine  (cytoplasm)

13126. PAS_chr3_0305_Post_translation_PSTA_sec_RAC_complex
   PAS_chr3_0305_peptide => PAS_chr3_0305_translocate_1  (cytoplasm)

13127. PAS_chr3_0305_Post_translation_PSTA_sec_Ssa1_Ydj1_Snl1_complex
   H2O + ATP + PAS_chr3_0305_translocate_1 => H+ + Phosphate + ADP + PAS_chr3_0305_translocate_2  (cytoplasm)

13128. PAS_chr3_0305_Post_translation_PSTA_sec_SEC61SEC63C_complex
   PAS_chr3_0305_translocate_2 => PAS_chr3_0305_translocate_3  (cytoplasm)

13129. PAS_chr3_0306_Post_translation_PSTA_sec_RAC_complex
   PAS_chr3_0306_peptide => PAS_chr3_0306_translocate_1  (cytoplasm)

13130. PAS_chr3_0306_Post_translation_PSTA_sec_Ssa1_Ydj1_Snl1_complex
   H2O + ATP + PAS_chr3_0306_translocate_1 => H+ + Phosphate + ADP + PAS_chr3_0306_translocate_2  (cytoplasm)

13131. PAS_chr3_0306_Post_translation_PSTA_sec_SEC61SEC63C_complex
   PAS_chr3_0306_translocate_2 => PAS_chr3_0306_translocate_3  (cytoplasm)

13132. PAS_chr3_0317_Post_translation_PSTA_sec_RAC_complex
   PAS_chr3_0317_peptide => PAS_chr3_0317_translocate_1  (cytoplasm)

13133. PAS_chr3_0317_Post_translation_PSTA_sec_Ssa1_Ydj1_Snl1_complex
   H2O + ATP + PAS_chr3_0317_translocate_1 => H+ + Phosphate + ADP + PAS_chr3_0317_translocate_2  (cytoplasm)

13134. PAS_chr3_0317_Post_translation_PSTA_sec_SEC61SEC63C_complex
   PAS_chr3_0317_translocate_2 => PAS_chr3_0317_translocate_3  (cytoplasm)

13135. PAS_chr3_0317_OG_EROG_Pmt2p_Pmt5p_Pmt1p_Pmt6p_Pmt4p_complex ER O-glycosylation
   2 Dolichyl phosphate D-mannose + PAS_chr3_0317 => 2 Dolichyl phosphate + PAS_chr3_0317_OG_M1  (endoplasmic reticulum)

13136. PAS chr3 0317 OG M1 ERAD misfold sec Kar2p complex
   11 ATP + 11 H2O + PAS_chr3_0317_OG_M1 => 11 ADP + 11 Phosphate + 11 H+ + PAS_chr3_0317_OG_M1_misf  (endoplasmic reticulum)

13137. PAS chr3 0317 OG M1 ERAD2B
   PAS_chr3_0317_OG_M1_misf => PAS_chr3_0317_OG_M1_misf_G1  (endoplasmic reticulum)

13138. PAS_chr3_0317_OG_M1_ER no real function3
   PAS_chr3_0317_OG_M1_misf_G1 => PAS_chr3_0317_OG_M1_misf_G2  (endoplasmic reticulum)

13139. PAS_chr3_0317_OG_M1_ER no real function4
   PAS_chr3_0317_OG_M1_misf_G2 => PAS_chr3_0317_OG_M1_misf_G3  (endoplasmic reticulum)

13140. PAS chr3 0317 OG M1 GPImisfoldII
   PAS_chr3_0317_OG_M1_misf_G3 => PAS_chr3_0317_OG_M1_misf_G4  (endoplasmic reticulum)

13141. PAS_chr3_0317_OG_M1_Survaliancecplx formation of misfoled protein_Yos9p_Hrd3p_Hrd1p_Usa1p_Der1p
   PAS_chr3_0317_OG_M1_misf_G4 => PAS_chr3_0317_OG_M1_misf_G5  (endoplasmic reticulum)

13142. PAS chr3 0317 OG M1 cycle accumulation
   PAS_chr3_0317_OG_M1_misf => PAS_chr3_0317_OG_M1_misf2  (endoplasmic reticulum)

13143. PAS chr3 0317 OG M1 cycle accumulation sec acc kar2p complex
   110 ATP + 110 H2O + PAS_chr3_0317_OG_M1_misf2 => 110 ADP + 110 Phosphate + 110 H+ + PAS_chr3_0317_OG_M1_misfolding_acc  (endoplasmic reticulum)

13144. PAS_chr3_0317_OG_M1_s_COPII_normal_ERGL1A_sec_Sec12p_Sar1p_Sec23p_Sec24p_Erv29p_Bet1p_Bos1p_complex Pre budding complex forming for soluble proteins
   H2O + GTP + PAS_chr3_0317_OG_M1 => Phosphate + H+ + GDP + PAS_chr3_0317_OG_M1_COP_coated  (endoplasmic reticulum)

13145. PAS_chr3_0317_OG_M1_s_COPII_normal_ERGL1A_sec_Sec12p_Sar1p_Shl23p_Lst1p_Erv29p_Bet1p_Bos1p_complex Pre budding complex forming for soluble proteins
   H2O + GTP + PAS_chr3_0317_OG_M1 => Phosphate + H+ + GDP + PAS_chr3_0317_OG_M1_COP_coated  (endoplasmic reticulum)

13146. PAS_chr3_0330 folding into c
   PAS_chr3_0330_peptide => PAS_chr3_0330_folding  (cytoplasm)

13147. PAS_chr3_0330 Misfolding
   PAS_chr3_0330_folding => PAS_chr3_0330_misfolding  (cytoplasm)

13148. PAS_chr3_0330 Misfolding
   PAS_chr3_0330_misfolding => PAS_chr3_0330_subunit  (cytoplasm)

13149. r_PAS_chr3_0330_subunit_degradation
   357 H2O + 357 ATP + PAS_chr3_0330_subunit => 357 H+ + 357 Phosphate + 12 L-Glutamine + 20 L-Glutamate + 357 ADP + 4 L-Methionine + 17 L-Serine + 12 L-Alanine + 19 L-Aspartate + 19 Glycine + 17 L-Asparagine + 13 L-Arginine + 7 L-Tryptophan + 19 L-Phenylalanine + 16 L-Lysine + 13 L-Tyrosine + 14 L-Threonine + 4 L-Cysteine + 22 L-Leucine + 6 L-Histidine + 21 L-Valine + 9 L-Proline + 12 L-Isoleucine  (cytoplasm)

13150. PAS_chr3_0342 folding into c
   PAS_chr3_0342_peptide => PAS_chr3_0342_folding  (cytoplasm)

13151. PAS_chr3_0342 Misfolding
   PAS_chr3_0342_folding => PAS_chr3_0342_misfolding  (cytoplasm)

13152. PAS_chr3_0342 Misfolding
   PAS_chr3_0342_misfolding => PAS_chr3_0342_subunit  (cytoplasm)

13153. r_PAS_chr3_0342_subunit_degradation
   985 H2O + 985 ATP + PAS_chr3_0342_subunit => 985 H+ + 985 Phosphate + 29 L-Glutamine + 46 L-Glutamate + 985 ADP + 18 L-Methionine + 63 L-Serine + 45 L-Alanine + 45 L-Aspartate + 56 Glycine + 44 L-Asparagine + 35 L-Arginine + 3 L-Tryptophan + 41 L-Phenylalanine + 52 L-Lysine + 14 L-Tyrosine + 33 L-Threonine + 2 L-Cysteine + 74 L-Leucine + 15 L-Histidine + 51 L-Valine + 31 L-Proline + 62 L-Isoleucine  (cytoplasm)

13154. PAS_chr3_0349 folding into c
   PAS_chr3_0349_peptide => PAS_chr3_0349_folding  (cytoplasm)

13155. PAS_chr3_0349 Misfolding
   PAS_chr3_0349_folding => PAS_chr3_0349_misfolding  (cytoplasm)

13156. PAS_chr3_0349 Misfolding
   PAS_chr3_0349_misfolding => PAS_chr3_0349_subunit  (cytoplasm)

13157. r_PAS_chr3_0349_subunit_degradation
   349 H2O + 349 ATP + PAS_chr3_0349_subunit => 349 H+ + 349 Phosphate + 8 L-Glutamine + 20 L-Glutamate + 349 ADP + 4 L-Methionine + 17 L-Serine + 31 L-Alanine + 11 L-Aspartate + 24 Glycine + 10 L-Asparagine + 14 L-Arginine + L-Tryptophan + 7 L-Phenylalanine + 19 L-Lysine + 9 L-Tyrosine + 14 L-Threonine + L-Cysteine + 28 L-Leucine + 2 L-Histidine + 19 L-Valine + 8 L-Proline + 23 L-Isoleucine  (cytoplasm)

13158. PAS_chr3_0354 folding into c
   PAS_chr3_0354_peptide => PAS_chr3_0354_folding  (cytoplasm)

13159. PAS_chr3_0354 Misfolding
   PAS_chr3_0354_folding => PAS_chr3_0354_misfolding  (cytoplasm)

13160. PAS_chr3_0354 Misfolding
   PAS_chr3_0354_misfolding => PAS_chr3_0354_subunit  (cytoplasm)

13161. r_PAS_chr3_0354_subunit_degradation
   704 H2O + 704 ATP + PAS_chr3_0354_subunit => 704 H+ + 704 Phosphate + 23 L-Glutamine + 27 L-Glutamate + 704 ADP + 12 L-Methionine + 42 L-Serine + 28 L-Alanine + 24 L-Aspartate + 23 Glycine + 29 L-Asparagine + 29 L-Arginine + 7 L-Tryptophan + 24 L-Phenylalanine + 37 L-Lysine + 25 L-Tyrosine + 32 L-Threonine + 11 L-Cysteine + 65 L-Leucine + 20 L-Histidine + 31 L-Valine + 22 L-Proline + 32 L-Isoleucine  (cytoplasm)

13162. PAS_chr3_0357 signal peptide recognition
   PAS_chr3_0357_peptide => PAS_chr3_0357_translocate_1  (cytoplasm)

13163. PAS_chr3_0357 signal peptide recognition
   PAS_chr3_0357_translocate_1 => PAS_chr3_0357_translocate_2  (cytoplasm)

13164. Biding of PAS_chr3_0357-SRPC-SRC to the translocator SEC61C SRCPC and SRC dissociation
   2 H2O + 2 GTP + PAS_chr3_0357_translocate_2 => H+ + 2 Phosphate + 2 GDP + PAS_chr3_0357_translocate_3  (cytoplasm)

13165. Biding of PAS_chr3_0357-SRPC-SRC to the translocator SEC61C alternative SRCPC and SRC dissociation
   2 H2O + 2 GTP + PAS_chr3_0357_translocate_2 => H+ + 2 Phosphate + 2 GDP + PAS_chr3_0357_translocate_3  (cytoplasm)

13166. PAS_chr3_0357_ERNG_NG_OSTC_complex ER N-glycosylation
   2 (Glc)3(GlcNAc)2(Man)9(PP-Dol)1 + PAS_chr3_0357 => 2 Dolichyl phosphate + PAS_chr3_0357_G3M9  (endoplasmic reticulum)

13167. PAS_chr3_0357_ERNG_FLI_NG_Cwh41p_complex ER Glycan trimming I
   2 H2O + PAS_chr3_0357_G3M9 => 2 D-Glucose + PAS_chr3_0357_G2M9  (endoplasmic reticulum)

13168. PAS_chr3_0357_ERNG_FLII_NG_Rot2p_complex ER Glycan trimming II
   2 H2O + PAS_chr3_0357_G2M9 => 2 D-Glucose + PAS_chr3_0357_G1M9  (endoplasmic reticulum)

13169. PAS_chr3_0357_ERNG_FLIII_NG_Rot2p_complex ER Glycan trimming III
   2 H2O + PAS_chr3_0357_G1M9 => 2 D-Glucose + PAS_chr3_0357_M9  (endoplasmic reticulum)

13170. PAS_chr3_0357_ERNG_FLIV_NG_Mns1p_complex ER demanosylation I
   2 H2O + PAS_chr3_0357_M9 => 2 D-Mannose + PAS_chr3_0357_M8  (endoplasmic reticulum)

13171. PAS_chr3_0357_M8_COPII_TransM_ERGL1B_sec_Sec12p_Sar1p_Sec23p_Sec24p_Bet1p_Bos1p_complex Pre budding complex forming for soluble proteins
   H2O + GTP + PAS_chr3_0357_M8 => Phosphate + H+ + GDP + PAS_chr3_0357_M8_COP_coated  (endoplasmic reticulum)

13172. PAS_chr3_0357_M8_COPII_TransM_ERGL1B_sec_Sec12p_Sar1p_Shl23p_Lst1p_Bet1p_Bos1p_complex Pre budding complex forming for soluble proteins
   H2O + GTP + PAS_chr3_0357_M8 => Phosphate + H+ + GDP + PAS_chr3_0357_M8_COP_coated  (endoplasmic reticulum)

13173. PAS chr3 0357 M9 ERAD misfold sec Kar2p complex
   13 ATP + 13 H2O + PAS_chr3_0357_M9 => 13 ADP + 13 Phosphate + 13 H+ + PAS_chr3_0357_M9_misf  (endoplasmic reticulum)

13174. PAS chr3 0357 M9 ERAD2B
   PAS_chr3_0357_M9_misf => PAS_chr3_0357_M9_misf_G1  (endoplasmic reticulum)

13175. PAS_chr3_0357_M9_ER demanosylation_s_ERAD3A_sec_Mns1p_complex
   2 H2O + PAS_chr3_0357_M9_misf_G1 => 2 D-Mannose + PAS_chr3_0357_M9_misf_G2  (endoplasmic reticulum)

13176. PAS_chr3_0357_M9_ERNG_FL_NG_Htm1p_Pdi1P complex ER demanosylation
   2 H2O + PAS_chr3_0357_M9_misf_G2 => 2 D-Mannose + PAS_chr3_0357_M9_misf_G3  (endoplasmic reticulum)

13177. PAS chr3 0357 M9 GPImisfoldII
   PAS_chr3_0357_M9_misf_G3 => PAS_chr3_0357_M9_misf_G4  (endoplasmic reticulum)

13178. PAS_chr3_0357_M9_Survaliancecplx formation of misfoled protein_Yos9p_Hrd3p_Hrd1p_Usa1p_Der1p
   PAS_chr3_0357_M9_misf_G4 => PAS_chr3_0357_M9_misf_G5  (endoplasmic reticulum)

13179. PAS chr3 0357 M9 cycle accumulation
   PAS_chr3_0357_M9_misf => PAS_chr3_0357_M9_misf2  (endoplasmic reticulum)

13180. PAS chr3 0357 M9 cycle accumulation sec acc kar2p complex
   130 ATP + 130 H2O + PAS_chr3_0357_M9_misf2 => 130 ADP + 130 Phosphate + 130 H+ + PAS_chr3_0357_M9_misfolding_acc  (endoplasmic reticulum)

13181. PAS_chr3_0361 folding into c
   PAS_chr3_0361_peptide => PAS_chr3_0361_folding  (cytoplasm)

13182. PAS_chr3_0361 Misfolding
   PAS_chr3_0361_folding => PAS_chr3_0361_misfolding  (cytoplasm)

13183. PAS_chr3_0361 Misfolding
   PAS_chr3_0361_misfolding => PAS_chr3_0361_subunit  (cytoplasm)

13184. r_PAS_chr3_0361_subunit_degradation
   284 H2O + 284 ATP + PAS_chr3_0361_subunit => 284 H+ + 284 Phosphate + 7 L-Glutamine + 17 L-Glutamate + 284 ADP + 2 L-Methionine + 17 L-Serine + 14 L-Alanine + 15 L-Aspartate + 13 Glycine + 11 L-Asparagine + 5 L-Arginine + 5 L-Tryptophan + 10 L-Phenylalanine + 17 L-Lysine + 6 L-Tyrosine + 11 L-Threonine + 2 L-Cysteine + 22 L-Leucine + 8 L-Histidine + 14 L-Valine + 11 L-Proline + 13 L-Isoleucine  (cytoplasm)

13185. PAS_chr3_0366 folding into c
   PAS_chr3_0366_peptide => PAS_chr3_0366_folding  (cytoplasm)

13186. PAS_chr3_0366 Misfolding
   PAS_chr3_0366_folding => PAS_chr3_0366_misfolding  (cytoplasm)

13187. PAS_chr3_0366 Misfolding
   PAS_chr3_0366_misfolding => PAS_chr3_0366_subunit  (cytoplasm)

13188. r_PAS_chr3_0366_subunit_degradation
   500 H2O + 500 ATP + PAS_chr3_0366_subunit => 500 H+ + 500 Phosphate + 20 L-Glutamine + 32 L-Glutamate + 500 ADP + 5 L-Methionine + 18 L-Serine + 19 L-Alanine + 26 L-Aspartate + 19 Glycine + 18 L-Asparagine + 17 L-Arginine + 6 L-Tryptophan + 18 L-Phenylalanine + 29 L-Lysine + 14 L-Tyrosine + 19 L-Threonine + 4 L-Cysteine + 38 L-Leucine + 9 L-Histidine + 25 L-Valine + 26 L-Proline + 24 L-Isoleucine  (cytoplasm)

13189. PAS_chr3_0368_Post_translation_PSTA_sec_RAC_complex
   PAS_chr3_0368_peptide => PAS_chr3_0368_translocate_1  (cytoplasm)

13190. PAS_chr3_0368_Post_translation_PSTA_sec_Ssa1_Ydj1_Snl1_complex
   H2O + ATP + PAS_chr3_0368_translocate_1 => H+ + Phosphate + ADP + PAS_chr3_0368_translocate_2  (cytoplasm)

13191. PAS_chr3_0368_Post_translation_PSTA_sec_SEC61SEC63C_complex
   PAS_chr3_0368_translocate_2 => PAS_chr3_0368_translocate_3  (cytoplasm)

13192. PAS_chr3_0368_OG_EROG_Pmt2p_Pmt5p_Pmt1p_Pmt6p_Pmt4p_complex ER O-glycosylation
   Dolichyl phosphate D-mannose + PAS_chr3_0368 => Dolichyl phosphate + PAS_chr3_0368_OG_M1  (endoplasmic reticulum)

13193. PAS_chr3_0368_OG_M1_ERNG_NG_OSTC_complex ER N-glycosylation
   2 (Glc)3(GlcNAc)2(Man)9(PP-Dol)1 + PAS_chr3_0368_OG_M1 => 2 Dolichyl phosphate + PAS_chr3_0368_OG_M1_G3M9  (endoplasmic reticulum)

13194. PAS_chr3_0368_OG_M1_ERNG_FLI_NG_Cwh41p_complex ER Glycan trimming I
   2 H2O + PAS_chr3_0368_OG_M1_G3M9 => 2 D-Glucose + PAS_chr3_0368_OG_M1_G2M9  (endoplasmic reticulum)

13195. PAS_chr3_0368_OG_M1_ERNG_FLII_NG_Rot2p_complex ER Glycan trimming II
   2 H2O + PAS_chr3_0368_OG_M1_G2M9 => 2 D-Glucose + PAS_chr3_0368_OG_M1_G1M9  (endoplasmic reticulum)

13196. PAS_chr3_0368_OG_M1_ERNG_FLIII_NG_Rot2p_complex ER Glycan trimming III
   2 H2O + PAS_chr3_0368_OG_M1_G1M9 => 2 D-Glucose + PAS_chr3_0368_OG_M1_M9  (endoplasmic reticulum)

13197. PAS_chr3_0368_OG_M1_ERNG_FLIV_NG_Mns1p_complex ER demanosylation I
   2 H2O + PAS_chr3_0368_OG_M1_M9 => 2 D-Mannose + PAS_chr3_0368_OG_M1_M8  (endoplasmic reticulum)

13198. PAS_chr3_0368_OG_M1_M8_COPII_TransM_ERGL1B_sec_Sec12p_Sar1p_Sec23p_Sec24p_Bet1p_Bos1p_complex Pre budding complex forming for soluble proteins
   H2O + GTP + PAS_chr3_0368_OG_M1_M8 => Phosphate + H+ + GDP + PAS_chr3_0368_OG_M1_M8_COP_coated  (endoplasmic reticulum)

13199. PAS_chr3_0368_OG_M1_M8_COPII_TransM_ERGL1B_sec_Sec12p_Sar1p_Shl23p_Lst1p_Bet1p_Bos1p_complex Pre budding complex forming for soluble proteins
   H2O + GTP + PAS_chr3_0368_OG_M1_M8 => Phosphate + H+ + GDP + PAS_chr3_0368_OG_M1_M8_COP_coated  (endoplasmic reticulum)

13200. PAS chr3 0368 OG M1 M9 ERAD misfold sec Kar2p complex
   30 ATP + 30 H2O + PAS_chr3_0368_OG_M1_M9 => 30 ADP + 30 Phosphate + 30 H+ + PAS_chr3_0368_OG_M1_M9_misf  (endoplasmic reticulum)

13201. PAS chr3 0368 OG M1 M9 ERAD2B
   PAS_chr3_0368_OG_M1_M9_misf => PAS_chr3_0368_OG_M1_M9_misf_G1  (endoplasmic reticulum)

13202. PAS_chr3_0368_OG_M1_M9_ER demanosylation_s_ERAD3A_sec_Mns1p_complex
   2 H2O + PAS_chr3_0368_OG_M1_M9_misf_G1 => 2 D-Mannose + PAS_chr3_0368_OG_M1_M9_misf_G2  (endoplasmic reticulum)

13203. PAS_chr3_0368_OG_M1_M9_ERNG_FL_NG_Htm1p_Pdi1P complex ER demanosylation
   2 H2O + PAS_chr3_0368_OG_M1_M9_misf_G2 => 2 D-Mannose + PAS_chr3_0368_OG_M1_M9_misf_G3  (endoplasmic reticulum)